A KEGG organism pathway
Organism: Pseudomonas cavernae (Prokaryotes > Bacteria > other Gammaproteobacteria > Pseudomonas)
The steps and any description are KEGG's general ones. This genome's genes are matched to them by orthology.
Only part of this genome's gene assignments is listed here. (part 3 of 9)

Reaction sequence 17
6) 1,2-Dihydroxy-6-methylcyclohexa-3,5-dienecarboxylate <=> 2,3-Dihydroxytoluene. 1,2-Dihydroxy-6-methylcyclohexa-3,5-dienecarboxylate + NAD+ <=> 2,3-Dihydroxytoluene + NADH + CO2 + H+ (R05314, EC 1.3.1.68). Catalysed by dihydroxycyclohexadiene carboxylate dehydrogenase: D3880_08570.
7) New starting compound: m-Methylbenzoate <=> 1,6-Dihydroxy-5-methylcyclohexa-2,4-dienecarboxylate. m-Methylbenzoate + NADH + Oxygen + H+ <=> 1,6-Dihydroxy-5-methylcyclohexa-2,4-dienecarboxylate + NAD+ (R05665, EC 1.14.12.-). Catalysed by benzoate/toluate 1,2-dioxygenase subunit alpha: benA; benzoate/toluate 1,2-dioxygenase subunit beta: benB.
8) 1,6-Dihydroxy-5-methylcyclohexa-2,4-dienecarboxylate <=> 2,3-Dihydroxytoluene. 1,6-Dihydroxy-5-methylcyclohexa-2,4-dienecarboxylate + NAD+ <=> 2,3-Dihydroxytoluene + CO2 + NADH + H+ (R05309, EC 1.3.1.-). Catalysed by dihydroxycyclohexadiene carboxylate dehydrogenase: D3880_08570.

Reaction sequence 18
1) L-Glutamyl-tRNA(Glu) <=> (S)-4-Amino-5-oxopentanoate. Reaction R04109 (D3880_04685), as in step 2 of reaction sequence 6.
2) (S)-4-Amino-5-oxopentanoate <=> 5-Aminolevulinate. Reaction R02272 (hemL, D3880_22340), as in step 3 of reaction sequence 6.
3) 5-Aminolevulinate <=> Porphobilinogen. Reaction R00036 (D3880_21390), as in step 4 of reaction sequence 6.
4) Porphobilinogen <=> Hydroxymethylbilane. Reaction R00084 (D3880_21485), as in step 5 of reaction sequence 6.
5) Hydroxymethylbilane <=> Uroporphyrinogen III. Reaction R03165 (D3880_21480), as in step 6 of reaction sequence 6.
6) Uroporphyrinogen III <=> Precorrin 2. 2 S-Adenosyl-L-methionine + Uroporphyrinogen III <=> 2 S-Adenosyl-L-homocysteine + Precorrin 2 (R03194, EC 2.1.1.107). Catalysed by uroporphyrin-III C-methyltransferase / precorrin-2 dehydrogenase / sirohydrochlorin ferrochelatase: cobA (D3880_12295); uroporphyrin-III C-methyltransferase: cobA (D3880_10675); uroporphyrin-III C-methyltransferase: D3880_21475.
7) Precorrin 2 <=> Sirohydrochlorin. Precorrin 2 + NAD+ <=> Sirohydrochlorin + NADH + H+ (R03947, EC 1.3.1.76). Catalysed by uroporphyrin-III C-methyltransferase / precorrin-2 dehydrogenase / sirohydrochlorin ferrochelatase: cobA.
8) Sirohydrochlorin <=> Siroheme. Siroheme + 2 H+ <=> Fe2+ + Sirohydrochlorin (R02864, EC 4.99.1.4). Catalysed by uroporphyrin-III C-methyltransferase / precorrin-2 dehydrogenase / sirohydrochlorin ferrochelatase: cobA.

Reaction sequence 19
1) GTP <=> Formamidopyrimidine nucleoside triphosphate. GTP + H2O <=> Formamidopyrimidine nucleoside triphosphate (R00428, EC 3.5.4.16). Catalysed by GTP cyclohydrolase IA: folE (D3880_05220), folE (D3880_13350).
2) Formamidopyrimidine nucleoside triphosphate <=> 2,5-Diaminopyrimidine nucleoside triphosphate. Formamidopyrimidine nucleoside triphosphate + H2O <=> 2,5-Diaminopyrimidine nucleoside triphosphate + Formate (R05046, EC 3.5.4.16). Catalysed by GTP cyclohydrolase IA: folE.
3) 2,5-Diaminopyrimidine nucleoside triphosphate <=> 2,5-Diamino-6-(5'-triphosphoryl-3',4'-trihydroxy-2'-oxopentyl)-amino-4-oxopyrimidine (R05048, EC 3.5.4.16). Catalysed by GTP cyclohydrolase IA: folE.
4) 2,5-Diamino-6-(5'-triphosphoryl-3',4'-trihydroxy-2'-oxopentyl)-amino-4-oxopyrimidine <=> 7,8-Dihydroneopterin 3'-triphosphate. 7,8-Dihydroneopterin 3'-triphosphate + H2O <=> 2,5-Diamino-6-(5'-triphosphoryl-3',4'-trihydroxy-2'-oxopentyl)-amino-4-oxopyrimidine (R04639, EC 3.5.4.16). Catalysed by GTP cyclohydrolase IA: folE.
5) 7,8-Dihydroneopterin 3'-triphosphate <=> 6-Carboxy-5,6,7,8-tetrahydropterin. 7,8-Dihydroneopterin 3'-triphosphate + H2O <=> 6-Carboxy-5,6,7,8-tetrahydropterin + Acetaldehyde + Triphosphate (R09959, EC 4.1.2.50). Catalysed by 6-pyruvoyltetrahydropterin/6-carboxytetrahydropterin synthase: queD (D3880_12535).
6) 6-Carboxy-5,6,7,8-tetrahydropterin <=> 7-Carboxy-7-carbaguanine. 6-Carboxy-5,6,7,8-tetrahydropterin <=> 7-Carboxy-7-carbaguanine + Ammonia (R10002, EC 4.3.99.3). Catalysed by 7-carboxy-7-deazaguanine synthase: queE (D3880_07255).
7) 7-Carboxy-7-carbaguanine <=> 7-Cyano-7-carbaguanine. 2 ATP + Ammonia + 7-Carboxy-7-carbaguanine <=> 2 AMP + 2 Diphosphate + 7-Cyano-7-carbaguanine (R09978, EC 6.3.4.20). Catalysed by 7-cyano-7-deazaguanine synthase: queC (D3880_07260).
8) 7-Cyano-7-carbaguanine <=> 7-Aminomethyl-7-carbaguanine. 7-Aminomethyl-7-carbaguanine + 2 NADP+ <=> 7-Cyano-7-carbaguanine + 2 NADPH + 2 H+ (R07605, EC 1.7.1.13). Catalysed by 7-cyano-7-deazaguanine reductase: queF (D3880_12730).

Reaction sequence 20
1) Phosphoenolpyruvate + D-Erythrose 4-phosphate <=> 2-Dehydro-3-deoxy-D-arabino-heptonate 7-phosphate. Phosphoenolpyruvate + D-Erythrose 4-phosphate + H2O <=> 2-Dehydro-3-deoxy-D-arabino-heptonate 7-phosphate + Orthophosphate (R01826, EC 2.5.1.54). Catalysed by 3-deoxy-7-phosphoheptulonate synthase: D3880_09900, D3880_13085.
2) 2-Dehydro-3-deoxy-D-arabino-heptonate 7-phosphate <=> 3-Dehydroquinate. 2-Dehydro-3-deoxy-D-arabino-heptonate 7-phosphate <=> 3-Dehydroquinate + Orthophosphate (R03083, EC 4.2.3.4). Catalysed by 3-dehydroquinate synthase: D3880_20480.
3) 3-Dehydroquinate <=> 3-Dehydroshikimate. 3-Dehydroquinate <=> 3-Dehydroshikimate + H2O (R03084, EC 4.2.1.10). Catalysed by 3-dehydroquinate dehydratase II: aroQ (D3880_08845), aroQ (D3880_19890).
4) 3-Dehydroshikimate <=> Shikimate. Shikimate + NADP+ <=> 3-Dehydroshikimate + NADPH + H+ (R02413, EC 1.1.1.25). Catalysed by shikimate dehydrogenase: D3880_00110.
5) Shikimate <=> Shikimate 3-phosphate. ATP + Shikimate <=> ADP + Shikimate 3-phosphate (R02412, EC 2.7.1.71). Catalysed by shikimate kinase: aroK (D3880_20485).
6) Shikimate 3-phosphate <=> 5-O-(1-Carboxyvinyl)-3-phosphoshikimate. Phosphoenolpyruvate + Shikimate 3-phosphate <=> Orthophosphate + 5-O-(1-Carboxyvinyl)-3-phosphoshikimate (R03460, EC 2.5.1.19). Catalysed by cyclohexadieny/prephenate dehydrogenase / 3-phosphoshikimate 1-carboxyvinyltransferase: D3880_14860.
7) 5-O-(1-Carboxyvinyl)-3-phosphoshikimate <=> Chorismate. 5-O-(1-Carboxyvinyl)-3-phosphoshikimate <=> Chorismate + Orthophosphate (R01714, EC 4.2.3.5). Catalysed by chorismate synthase: D3880_13315.

Reaction sequence 21
1) D-Erythrose 4-phosphate <=> 4-Phospho-D-erythronate. D-Erythrose 4-phosphate + NAD+ + H2O <=> 4-Phospho-D-erythronate + NADH + H+ (R01825, EC 1.2.1.72). Catalysed by D-erythrose 4-phosphate dehydrogenase: epd (D3880_01650).
2) 4-Phospho-D-erythronate <=> 2-Oxo-3-hydroxy-4-phosphobutanoate. 4-Phospho-D-erythronate + NAD+ <=> 2-Oxo-3-hydroxy-4-phosphobutanoate + NADH + H+ (R04210, EC 1.1.1.290). Catalysed by erythronate-4-phosphate dehydrogenase: pdxB (D3880_13760).
3) 2-Oxo-3-hydroxy-4-phosphobutanoate <=> O-Phospho-4-hydroxy-L-threonine. O-Phospho-4-hydroxy-L-threonine + 2-Oxoglutarate <=> 2-Oxo-3-hydroxy-4-phosphobutanoate + L-Glutamate (R05085, EC 2.6.1.52). Catalysed by phosphoserine aminotransferase: serC (D3880_14875).
4) O-Phospho-4-hydroxy-L-threonine <=> 2-Amino-3-oxo-4-phosphonooxybutyrate. O-Phospho-4-hydroxy-L-threonine + NAD+ <=> 2-Amino-3-oxo-4-phosphonooxybutyrate + NADH + H+ (R05681, EC 1.1.1.262). Catalysed by 4-hydroxythreonine-4-phosphate dehydrogenase: pdxA (D3880_02500).
5) 2-Amino-3-oxo-4-phosphonooxybutyrate <=> 3-Amino-2-oxopropyl phosphate. 2-Amino-3-oxo-4-phosphonooxybutyrate <=> 3-Amino-2-oxopropyl phosphate + CO2 (R07406, EC 1.1.1.262). Catalysed by 4-hydroxythreonine-4-phosphate dehydrogenase: pdxA.
6) 3-Amino-2-oxopropyl phosphate <=> Pyridoxine phosphate. 3-Amino-2-oxopropyl phosphate + 1-Deoxy-D-xylulose 5-phosphate <=> Pyridoxine phosphate + Orthophosphate + 2 H2O (R05838, EC 2.6.99.2). Catalysed by pyridoxine 5-phosphate synthase: D3880_16780.
7) Pyridoxine phosphate <=> Pyridoxal phosphate. Pyridoxine phosphate + Oxygen <=> Hydrogen peroxide + Pyridoxal phosphate (R00278, EC 1.4.3.5). Catalysed by pyridoxamine 5'-phosphate oxidase: pdxH (D3880_16335).

Reaction sequence 22
1) Betaine <=> N,N-Dimethylglycine. Betaine + NADH + H+ + Oxygen <=> N,N-Dimethylglycine + NAD+ + Formaldehyde + H2O (R13016, EC 1.14.13.251). Catalysed by glycine betaine monooxygenase A: gbcA (D3880_12910); glycine betaine monooxygenase B: gbcB (D3880_12905).
2) N,N-Dimethylglycine <=> Sarcosine. N,N-Dimethylglycine + 2 Oxidized ferredoxin + H2O <=> Sarcosine + Formaldehyde + 2 Reduced ferredoxin + 2 H+ (R13028, EC 1.5.7.3). Catalysed by N,N-dimethylglycine/sarcosine dehydrogenase: dgcA (D3880_12870); N,N-dimethylglycine/sarcosine dehydrogenase ferredoxin subunit: dgcB (D3880_12880).
3) Sarcosine <=> Glycine. Sarcosine + H2O + Oxygen <=> Glycine + Formaldehyde + Hydrogen peroxide (R00610, EC 1.5.3.1). Catalysed by sarcosine oxidase, subunit alpha: D3880_12985; sarcosine oxidase, subunit beta: D3880_12995; sarcosine oxidase, subunit delta: D3880_12990; sarcosine oxidase, subunit gamma: soxG (D3880_12980). Alternatively: Sarcosine + Tetrahydrofolate + Oxygen <=> Glycine + 5,10-Methylenetetrahydrofolate + Hydrogen peroxide (R12967, EC 1.5.3.24). Catalysed by sarcosine oxidase, subunit alpha: D3880_12985; sarcosine oxidase, subunit beta: D3880_12995; sarcosine oxidase, subunit delta: D3880_12990; sarcosine oxidase, subunit gamma: soxG. Alternatively: Sarcosine + 2 Oxidized ferredoxin + H2O <=> Glycine + Formaldehyde + 2 Reduced ferredoxin + 2 H+ (R13029, EC 1.5.7.3). Catalysed by N,N-dimethylglycine/sarcosine dehydrogenase: dgcA; N,N-dimethylglycine/sarcosine dehydrogenase ferredoxin subunit: dgcB.
4) Glycine <=> L-Serine. 5,10-Methylenetetrahydrofolate + Glycine + H2O <=> Tetrahydrofolate + L-Serine (R00945, EC 2.1.2.1). Catalysed by glycine hydroxymethyltransferase: D3880_13000, D3880_19175.
5) L-Serine <=> Pyruvate. L-Serine <=> Pyruvate + Ammonia (R00220, EC 4.3.1.17, 4.3.1.19). Catalysed by L-serine dehydratase: D3880_08870, D3880_12920; threonine dehydratase: ilvA (D3880_01130).

Reaction sequence 23
1) D-Fructose 6-phosphate <=> D-Glucosamine 6-phosphate. L-Glutamine + D-Fructose 6-phosphate <=> L-Glutamate + D-Glucosamine 6-phosphate (R00768, EC 2.6.1.16). Catalysed by glutamine---fructose-6-phosphate transaminase (isomerizing): glmS (D3880_22475).
2) D-Glucosamine 6-phosphate <=> alpha-D-Glucosamine 1-phosphate. alpha-D-Glucosamine 1-phosphate <=> D-Glucosamine 6-phosphate (R02060, EC 5.4.2.10). Catalysed by phosphoglucosamine mutase: D3880_04240.
3) alpha-D-Glucosamine 1-phosphate <=> N-Acetyl-alpha-D-glucosamine 1-phosphate. Acetyl-CoA + alpha-D-Glucosamine 1-phosphate <=> CoA + N-Acetyl-alpha-D-glucosamine 1-phosphate (R05332, EC 2.3.1.157). Catalysed by bifunctional UDP-N-acetylglucosamine pyrophosphorylase / glucosamine-1-phosphate N-acetyltransferase: glmU (D3880_22485).
4) N-Acetyl-alpha-D-glucosamine 1-phosphate <=> UDP-N-acetyl-alpha-D-glucosamine. UTP + N-Acetyl-alpha-D-glucosamine 1-phosphate <=> Diphosphate + UDP-N-acetyl-alpha-D-glucosamine (R00416, EC 2.7.7.23). Catalysed by bifunctional UDP-N-acetylglucosamine pyrophosphorylase / glucosamine-1-phosphate N-acetyltransferase: glmU.
5) UDP-N-acetyl-alpha-D-glucosamine <=> UDP-N-acetyl-3-(1-carboxyvinyl)-D-glucosamine. Phosphoenolpyruvate + UDP-N-acetyl-alpha-D-glucosamine <=> UDP-N-acetyl-3-(1-carboxyvinyl)-D-glucosamine + Orthophosphate (R00660, EC 2.5.1.7). Catalysed by UDP-N-acetylglucosamine 1-carboxyvinyltransferase: murA (D3880_18490).
6) UDP-N-acetyl-3-(1-carboxyvinyl)-D-glucosamine <=> UDP-N-acetylmuramate. UDP-N-acetylmuramate + NAD+ <=> UDP-N-acetyl-3-(1-carboxyvinyl)-D-glucosamine + NADH + H+ (R03191, EC 1.3.1.98). Catalysed by UDP-N-acetylmuramate dehydrogenase: D3880_14085. Alternatively: UDP-N-acetylmuramate + NADP+ <=> UDP-N-acetyl-3-(1-carboxyvinyl)-D-glucosamine + NADPH + H+ (R03192, EC 1.3.1.98). Catalysed by UDP-N-acetylmuramate dehydrogenase: D3880_14085.

Reaction sequence 24
1) Chorismate <=> Anthranilate. Chorismate + Ammonia <=> Anthranilate + Pyruvate + H2O (R00985, EC 4.1.3.27). Catalysed by anthranilate synthase component I: D3880_02575; anthranilate synthase component II: D3880_02580. Alternatively: Chorismate + L-Glutamine <=> Anthranilate + Pyruvate + L-Glutamate (R00986, EC 4.1.3.27). Catalysed by anthranilate synthase component I: D3880_02575; anthranilate synthase component II: D3880_02580.
2) Anthranilate <=> N-(5-Phospho-D-ribosyl)anthranilate. N-(5-Phospho-D-ribosyl)anthranilate + Diphosphate <=> Anthranilate + 5-Phospho-alpha-D-ribose 1-diphosphate (R01073, EC 2.4.2.18). Catalysed by anthranilate phosphoribosyltransferase: trpD (D3880_02585).
3) N-(5-Phospho-D-ribosyl)anthranilate <=> 1-(2-Carboxyphenylamino)-1-deoxy-D-ribulose 5-phosphate (R03509, EC 5.3.1.24). Catalysed by phosphoribosylanthranilate isomerase: D3880_14690.
4) 1-(2-Carboxyphenylamino)-1-deoxy-D-ribulose 5-phosphate <=> Indoleglycerol phosphate. 1-(2-Carboxyphenylamino)-1-deoxy-D-ribulose 5-phosphate <=> Indoleglycerol phosphate + CO2 + H2O (R03508, EC 4.1.1.48). Catalysed by indole-3-glycerol phosphate synthase: trpC (D3880_02590).
5) Indoleglycerol phosphate <=> L-Tryptophan. L-Serine + Indoleglycerol phosphate <=> L-Tryptophan + D-Glyceraldehyde 3-phosphate + H2O (R02722, EC 4.2.1.20). Catalysed by tryptophan synthase alpha chain: D3880_00130; tryptophan synthase beta chain: trpB (D3880_00135).

Reaction sequence 25
1) Acetyl-CoA + Oxaloacetate <=> Citrate. Reaction R00351 (gltA, D3880_10015), as in step 1 of reaction sequence 3.
2) Citrate <=> cis-Aconitate. Reaction R01325 (acnB, acnA), as in step 2 of reaction sequence 3.
3) cis-Aconitate <=> Isocitrate. Reaction R01900 (acnB, acnA), as in step 2 of reaction sequence 3.
4) Isocitrate <=> Glyoxylate. Isocitrate <=> Succinate + Glyoxylate (R00479, EC 4.1.3.1). Catalysed by isocitrate/methylisocitrate lyase: D3880_12405.
5) Acetyl-CoA + Glyoxylate <=> (S)-Malate. (S)-Malate + CoA <=> Acetyl-CoA + H2O + Glyoxylate (R00472, EC 2.3.3.9). Catalysed by malate synthase: D3880_01840.
6) (S)-Malate <=> Oxaloacetate. Reaction R00342 (D3880_00865), as in step 10 of reaction sequence 3.

Reaction sequence 26
1) L-Aspartate <=> 4-Phospho-L-aspartate. Reaction R00480 (D3880_07880), as in step 1 of reaction sequence 8.
2) 4-Phospho-L-aspartate <=> L-Aspartate 4-semialdehyde. Reaction R02291 (asd), as in step 2 of reaction sequence 8.
3) L-Aspartate 4-semialdehyde <=> L-Homoserine. L-Homoserine + NAD+ <=> L-Aspartate 4-semialdehyde + NADH + H+ (R01773, EC 1.1.1.3). Catalysed by homoserine dehydrogenase: D3880_06190. Alternatively: L-Homoserine + NADP+ <=> L-Aspartate 4-semialdehyde + NADPH + H+ (R01775, EC 1.1.1.3). Catalysed by homoserine dehydrogenase: D3880_06190.
4) L-Homoserine <=> O-Phospho-L-homoserine. ATP + L-Homoserine <=> ADP + O-Phospho-L-homoserine (R01771, EC 2.7.1.39). Catalysed by phosphoserine / homoserine phosphotransferase: thrH (D3880_09945); homoserine kinase type II: D3880_00385.
5) O-Phospho-L-homoserine <=> L-Threonine. O-Phospho-L-homoserine + H2O <=> L-Threonine + Orthophosphate (R01466, EC 4.2.3.1). Catalysed by threonine synthase: D3880_06195.

Reaction sequence 27
1) UDP <=> dUDP. Reaction R02018 (D3880_00375, D3880_15750, D3880_15755), as in step 7 of reaction sequence 14.
2) dUDP <=> dUTP. Reaction R02331 (D3880_05980), as in step 8 of reaction sequence 14.
3) dUTP <=> dUMP. dUTP + H2O <=> dUMP + Diphosphate (R02100, EC 3.6.1.23). Catalysed by dUTP diphosphatase: D3880_21760.
4) dUMP <=> dTMP. dUMP + 5,10-Methylenetetrahydrofolate <=> Dihydrofolate + dTMP (R02101, EC 2.1.1.45). Catalysed by thymidylate synthase: D3880_01175.
5) dTMP <=> dTDP. ATP + dTMP <=> ADP + dTDP (R02094, EC 2.7.4.9). Catalysed by dTMP kinase: D3880_14010.
6) dTDP <=> dTTP. ATP + dTDP <=> ADP + dTTP (R02093, EC 2.7.4.6). Catalysed by nucleoside-diphosphate kinase: D3880_05980.

Reaction sequence 28 (genes listed for only part of it)
1) AMP <=> IMP. Reaction R00181.
2) IMP <=> Inosine. IMP + H2O <=> Inosine + Orthophosphate (R01126, EC 3.1.3.5, 3.1.3.-). Catalysed by 5'-nucleotidase: D3880_09920; 5'/3'-nucleotidase: surE (D3880_06775), D3880_17165; GMP/IMP 5'-nucleotidase: D3880_21060.
3) From the substrate of step 1: AMP <=> Adenosine. AMP + H2O <=> Adenosine + Orthophosphate (R00183, EC 3.1.3.5). Catalysed by 5'-nucleotidase: D3880_09920; 5'/3'-nucleotidase: surE, D3880_17165.
4) Adenosine <=> Inosine. Adenosine + H2O <=> Inosine + Ammonia (R01560, EC 3.5.4.4). Catalysed by purine-nucleoside/S-methyl-5'-thioadenosine phosphorylase / adenosine deaminase: pgeF.
5) Inosine <=> Hypoxanthine. Inosine + Orthophosphate <=> Hypoxanthine + alpha-D-Ribose 1-phosphate (R01863, EC 2.4.2.1). Catalysed by purine-nucleoside/S-methyl-5'-thioadenosine phosphorylase / adenosine deaminase: pgeF; purine/pyrimidine-nucleoside phosphorylase: D3880_13730.
6) Hypoxanthine <=> Xanthine. Hypoxanthine + NAD+ + H2O <=> Xanthine + NADH + H+ (R01768, EC 1.17.1.4). Catalysed by xanthine dehydrogenase small subunit: xdhA (D3880_09495); xanthine dehydrogenase large subunit: xdhB (D3880_09490).
7) Xanthine <=> Urate. Xanthine + NAD+ + H2O <=> Urate + NADH + H+ (R02103, EC 1.17.1.4). Catalysed by xanthine dehydrogenase small subunit: xdhA; xanthine dehydrogenase large subunit: xdhB.

Reaction sequence 29
1) IMP <=> Xanthosine 5'-phosphate. IMP + NAD+ + H2O <=> Xanthosine 5'-phosphate + NADH + H+ (R01130, EC 1.1.1.205). Catalysed by IMP dehydrogenase: guaB (D3880_06060).
2) Xanthosine 5'-phosphate <=> GMP. ATP + Xanthosine 5'-phosphate + Ammonia <=> AMP + Diphosphate + GMP (R01230, EC 6.3.5.2). Catalysed by GMP synthase (glutamine-hydrolysing): D3880_06065. Alternatively: ATP + Xanthosine 5'-phosphate + L-Glutamine + H2O <=> AMP + Diphosphate + GMP + L-Glutamate (R01231, EC 6.3.5.2). Catalysed by GMP synthase (glutamine-hydrolysing): D3880_06065.
3) GMP <=> GDP. ATP + GMP <=> ADP + GDP (R00332, EC 2.7.4.8). Catalysed by guanylate kinase: D3880_21810.
4) GDP <=> GTP. ATP + GDP <=> ADP + GTP (R00330, EC 2.7.4.6). Catalysed by nucleoside-diphosphate kinase: D3880_05980.

Reaction sequence 30
1) UMP <=> UDP. ATP + UMP <=> ADP + UDP (R00158, EC 2.7.4.22). Catalysed by uridylate kinase: D3880_06645.
2) UDP <=> UTP. ATP + UDP <=> ADP + UTP (R00156, EC 2.7.4.6). Catalysed by nucleoside-diphosphate kinase: D3880_05980.
3) UTP <=> CTP. ATP + UTP + Ammonia <=> ADP + Orthophosphate + CTP (R00571, EC 6.3.4.2). Catalysed by CTP synthase: D3880_06725. Alternatively: ATP + UTP + L-Glutamine + H2O <=> ADP + Orthophosphate + CTP + L-Glutamate (R00573, EC 6.3.4.2). Catalysed by CTP synthase: D3880_06725.
4) CTP <=> CDP. ATP + CDP <=> ADP + CTP (R00570, EC 2.7.4.6). Catalysed by nucleoside-diphosphate kinase: D3880_05980.

Reaction sequence 31
1) Sedoheptulose 7-phosphate <=> D-glycero-beta-D-manno-Heptose 7-phosphate (R05645, EC 5.3.1.28). Catalysed by D-sedoheptulose 7-phosphate isomerase: D3880_18370.
2) D-glycero-beta-D-manno-Heptose 7-phosphate <=> D-glycero-beta-D-manno-Heptose 1,7-bisphosphate. ATP + D-glycero-beta-D-manno-Heptose 7-phosphate <=> ADP + D-glycero-beta-D-manno-Heptose 1,7-bisphosphate (R05646, EC 2.7.1.167). Catalysed by D-beta-D-heptose 7-phosphate kinase / D-beta-D-heptose 1-phosphate adenosyltransferase: hldE (D3880_20185).
3) D-glycero-beta-D-manno-Heptose 1,7-bisphosphate <=> D-glycero-beta-D-manno-Heptose 1-phosphate. D-glycero-beta-D-manno-Heptose 1,7-bisphosphate + H2O <=> D-glycero-beta-D-manno-Heptose 1-phosphate + Orthophosphate (R05647, EC 3.1.3.82). Catalysed by D-glycero-D-manno-heptose 1,7-bisphosphate phosphatase: D3880_00030.
4) D-glycero-beta-D-manno-Heptose 1-phosphate <=> ADP-D-glycero-beta-D-manno-heptose. ATP + D-glycero-beta-D-manno-Heptose 1-phosphate <=> Diphosphate + ADP-D-glycero-beta-D-manno-heptose (R05644, EC 2.7.7.70). Catalysed by D-beta-D-heptose 7-phosphate kinase / D-beta-D-heptose 1-phosphate adenosyltransferase: hldE.
5) ADP-D-glycero-beta-D-manno-heptose <=> ADP-L-glycero-beta-D-manno-heptose (R05176, EC 5.1.3.20). Catalysed by ADP-L-glycero-D-manno-heptose 6-epimerase: rfaD (D3880_07565).

Reaction sequence 32
1) L-Tyrosine <=> 3-(4-Hydroxyphenyl)pyruvate. L-Tyrosine + 2-Oxoglutarate <=> 3-(4-Hydroxyphenyl)pyruvate + L-Glutamate (R00734, EC 2.6.1.57, 2.6.1.9). Catalysed by histidinol-phosphate aminotransferase: D3880_14865, D3880_18475; aromatic-amino-acid transaminase: D3880_14830.
2) 3-(4-Hydroxyphenyl)pyruvate <=> Homogentisate. 3-(4-Hydroxyphenyl)pyruvate + Oxygen <=> Homogentisate + CO2 (R02521, EC 1.13.11.27). Catalysed by 4-hydroxyphenylpyruvate dioxygenase: hppD (D3880_07605).
3) Homogentisate <=> 4-Maleylacetoacetate. Homogentisate + Oxygen <=> 4-Maleylacetoacetate (R02519, EC 1.13.11.5). Catalysed by homogentisate 1,2-dioxygenase: D3880_07610.
4) 4-Maleylacetoacetate <=> 4-Fumarylacetoacetate (R03181, EC 5.2.1.2). Catalysed by maleylacetoacetate isomerase: maiA (D3880_07620).
5) 4-Fumarylacetoacetate <=> Acetoacetate + Fumarate. Acetoacetate + Fumarate <=> 4-Fumarylacetoacetate + H2O (R01364, EC 3.7.1.2). Catalysed by fumarylacetoacetate (FAA) hydrolase: D3880_07615.

Reaction sequence 33
1) L-Histidine <=> Urocanate. L-Histidine <=> Urocanate + Ammonia (R01168, EC 4.3.1.3). Catalysed by histidine ammonia-lyase: hutH (D3880_12020), D3880_20385.
2) Urocanate <=> 4-Imidazolone-5-propanoate. 4-Imidazolone-5-propanoate <=> Urocanate + H2O (R02914, EC 4.2.1.49). Catalysed by urocanate hydratase: hutU (D3880_12025).
3) 4-Imidazolone-5-propanoate <=> N-Formimino-L-glutamate. 4-Imidazolone-5-propanoate + H2O <=> N-Formimino-L-glutamate (R02288, EC 3.5.2.7). Catalysed by imidazolonepropionase: D3880_12010.
4) N-Formimino-L-glutamate <=> N-Formyl-L-glutamate. N-Formimino-L-glutamate + H2O <=> N-Formyl-L-glutamate + Ammonia (R02286, EC 3.5.3.13). Catalysed by formimidoylglutamate deiminase: D3880_12060.
5) N-Formyl-L-glutamate <=> L-Glutamate. N-Formyl-L-glutamate + H2O <=> Formate + L-Glutamate (R00525, EC 3.5.1.68). Catalysed by N-formylglutamate deformylase: hutG (D3880_12005).

Reaction sequence 34
1) L-Aspartate <=> Iminoaspartate. L-Aspartate + Oxygen <=> Iminoaspartate + Hydrogen peroxide (R00481, EC 1.4.3.16). Catalysed by L-aspartate oxidase: D3880_16840.
2) Iminoaspartate <=> Quinolinate. Quinolinate + 2 H2O + Orthophosphate <=> Iminoaspartate + Glycerone phosphate (R04292, EC 2.5.1.72). Catalysed by quinolinate synthase: nadA (D3880_07270).
3) Quinolinate <=> Nicotinate D-ribonucleotide. Nicotinate D-ribonucleotide + Diphosphate + CO2 <=> Quinolinate + 5-Phospho-alpha-D-ribose 1-diphosphate (R03348, EC 2.4.2.19). Catalysed by nicotinate-nucleotide pyrophosphorylase (carboxylating): D3880_18830.
4) Nicotinate D-ribonucleotide <=> Deamino-NAD+. ATP + Nicotinate D-ribonucleotide <=> Diphosphate + Deamino-NAD+ (R03005, EC 2.7.7.18). Catalysed by nicotinate-nucleotide adenylyltransferase: D3880_19550.
5) Deamino-NAD+ <=> NAD+. ATP + Deamino-NAD+ + L-Glutamine + H2O <=> AMP + Diphosphate + NAD+ + L-Glutamate (R00257, EC 6.3.5.1). Catalysed by NAD+ synthase (glutamine-hydrolysing): D3880_18955.

Reaction sequence 35
1) L-Valine <=> 3-Methyl-2-oxobutanoic acid. Reaction R01214 (ilvE), as in step 5 of reaction sequence 5.
2) 3-Methyl-2-oxobutanoic acid <=> 2-Dehydropantoate. 5,10-Methylenetetrahydrofolate + 3-Methyl-2-oxobutanoic acid + H2O <=> Tetrahydrofolate + 2-Dehydropantoate (R01226, EC 2.1.2.11). Catalysed by 3-methyl-2-oxobutanoate hydroxymethyltransferase: panB (D3880_04365).
3) 2-Dehydropantoate <=> (R)-Pantoate. (R)-Pantoate + NADP+ <=> 2-Dehydropantoate + NADPH + H+ (R02472, EC 1.1.1.169). Catalysed by 2-dehydropantoate 2-reductase: D3880_00820, D3880_09915, D3880_18230.
4) New starting compound: L-Aspartate <=> beta-Alanine. L-Aspartate <=> beta-Alanine + CO2 (R00489, EC 4.1.1.11). Catalysed by aspartate 1-decarboxylase: D3880_04355.
5) (R)-Pantoate + beta-Alanine <=> Pantothenate. ATP + (R)-Pantoate + beta-Alanine <=> AMP + Diphosphate + Pantothenate (R02473, EC 6.3.2.1). Catalysed by pantoate--beta-alanine ligase: D3880_04360.

Reaction sequence 36
1) D-Fructose 6-phosphate + D-Glyceraldehyde 3-phosphate <=> D-Erythrose 4-phosphate + D-Xylulose 5-phosphate (R01067, EC 2.2.1.1). Catalysed by transketolase: tkt (D3880_01645).
2) D-Erythrose 4-phosphate + D-Fructose 6-phosphate <=> Sedoheptulose 7-phosphate + D-Glyceraldehyde 3-phosphate. Sedoheptulose 7-phosphate + D-Glyceraldehyde 3-phosphate <=> D-Erythrose 4-phosphate + D-Fructose 6-phosphate (R08575, EC 2.2.1.2). Catalysed by transaldolase: tal (D3880_12690).
3) Sedoheptulose 7-phosphate + D-Glyceraldehyde 3-phosphate <=> D-Ribose 5-phosphate + D-Xylulose 5-phosphate (R01641, EC 2.2.1.1). Catalysed by transketolase: tkt.
4) D-Xylulose 5-phosphate <=> D-Ribulose 5-phosphate. D-Ribulose 5-phosphate <=> D-Xylulose 5-phosphate (R01529, EC 5.1.3.1). Catalysed by ribulose-phosphate 3-epimerase: D3880_02565.
5) D-Ribulose 5-phosphate <=> D-Ribose 5-phosphate. D-Ribose 5-phosphate <=> D-Ribulose 5-phosphate (R01056, EC 5.3.1.6). Catalysed by ribose 5-phosphate isomerase A: rpiA (D3880_01125).

Reaction sequence 37
1) Pantothenate <=> D-4'-Phosphopantothenate. ATP + Pantothenate <=> ADP + D-4'-Phosphopantothenate (R03018, EC 2.7.1.33). Catalysed by type III pantothenate kinase: D3880_02705.
2) D-4'-Phosphopantothenate <=> (R)-4'-Phosphopantothenoyl-L-cysteine. CTP + D-4'-Phosphopantothenate + L-Cysteine <=> CMP + Diphosphate + (R)-4'-Phosphopantothenoyl-L-cysteine (R04231, EC 6.3.2.5). Catalysed by phosphopantothenoylcysteine decarboxylase / phosphopantothenate---cysteine ligase: coaBC (D3880_21755).
3) (R)-4'-Phosphopantothenoyl-L-cysteine <=> Pantetheine 4'-phosphate. (R)-4'-Phosphopantothenoyl-L-cysteine <=> Pantetheine 4'-phosphate + CO2 (R03269, EC 4.1.1.36). Catalysed by phosphopantothenoylcysteine decarboxylase / phosphopantothenate---cysteine ligase: coaBC.
4) Pantetheine 4'-phosphate <=> Dephospho-CoA. ATP + Pantetheine 4'-phosphate <=> Diphosphate + Dephospho-CoA (R03035, EC 2.7.7.3). Catalysed by pantetheine-phosphate adenylyltransferase: D3880_01280.
5) Dephospho-CoA <=> CoA. ATP + Dephospho-CoA <=> ADP + CoA (R00130, EC 2.7.1.24). Catalysed by dephospho-CoA kinase: D3880_18870.

Reaction sequence 38
1) Pimeloyl-[acyl-carrier protein] <=> 8-Amino-7-oxononanoate. Pimeloyl-[acyl-carrier protein] + L-Alanine <=> 8-Amino-7-oxononanoate + Acyl-carrier protein + CO2 (R10124, EC 2.3.1.47). Catalysed by 8-amino-7-oxononanoate synthase: bioF (D3880_02155).
2) New starting compound: Pimeloyl-CoA <=> 8-Amino-7-oxononanoate. Pimeloyl-CoA + L-Alanine <=> 8-Amino-7-oxononanoate + CoA + CO2 (R03210, EC 2.3.1.47). Catalysed by 8-amino-7-oxononanoate synthase: bioF.
3) 8-Amino-7-oxononanoate <=> 7,8-Diaminononanoate. S-Adenosyl-L-methionine + 8-Amino-7-oxononanoate <=> S-Adenosyl-4-methylthio-2-oxobutanoate + 7,8-Diaminononanoate (R03231, EC 2.6.1.62). Catalysed by adenosylmethionine---8-amino-7-oxononanoate aminotransferase: D3880_01580.
4) 7,8-Diaminononanoate <=> Dethiobiotin. ATP + 7,8-Diaminononanoate + CO2 <=> ADP + Orthophosphate + Dethiobiotin (R03182, EC 6.3.3.3). Catalysed by dethiobiotin synthetase: bioD (D3880_02170).
5) Dethiobiotin <=> Biotin. Dethiobiotin + Sulfur donor + 2 S-Adenosyl-L-methionine + 2 e- + 2 H+ <=> Biotin + 2 L-Methionine + 2 5'-Deoxyadenosine (R01078, EC 2.8.1.6). Catalysed by biotin synthase: bioB (D3880_02150).

Reaction sequence 39
1) L-Arginine <=> N2-Succinyl-L-arginine. Succinyl-CoA + L-Arginine <=> CoA + N2-Succinyl-L-arginine (R00832, EC 2.3.1.109). Catalysed by arginine N-succinyltransferase: aruF (D3880_07845), astA (D3880_07850).
2) N2-Succinyl-L-arginine <=> N2-Succinyl-L-ornithine. N2-Succinyl-L-arginine + 2 H2O <=> N2-Succinyl-L-ornithine + CO2 + 2 Ammonia (R04189, EC 3.5.3.23). Catalysed by succinylarginine dihydrolase: astB (D3880_07860).
3) N2-Succinyl-L-ornithine <=> N-Succinyl-L-glutamate 5-semialdehyde. N2-Succinyl-L-ornithine + 2-Oxoglutarate <=> N-Succinyl-L-glutamate 5-semialdehyde + L-Glutamate (R04217, EC 2.6.1.81). Catalysed by succinylornithine aminotransferase: D3880_07840.
4) N-Succinyl-L-glutamate 5-semialdehyde <=> N-Succinyl-L-glutamate. N-Succinyl-L-glutamate 5-semialdehyde + NAD+ + H2O <=> N-Succinyl-L-glutamate + NADH + H+ (R05049, EC 1.2.1.71). Catalysed by succinylglutamic semialdehyde dehydrogenase: astD (D3880_07855).
5) N-Succinyl-L-glutamate <=> L-Glutamate. N-Succinyl-L-glutamate + H2O <=> L-Glutamate + Succinate (R00411, EC 3.5.1.96). Catalysed by succinylglutamate desuccinylase: astE (D3880_07870).

Reaction sequence 40
1) GTP <=> (8S)-3',8-Cyclo-7,8-dihydroguanosine 5'-triphosphate. GTP + S-Adenosyl-L-methionine + Reduced acceptor <=> (8S)-3',8-Cyclo-7,8-dihydroguanosine 5'-triphosphate + 5'-Deoxyadenosine + L-Methionine + Acceptor (R09394, EC 4.1.99.22). Catalysed by GTP 3',8-cyclase: moaA (D3880_08140), moaA (D3880_09365), D3880_13980.
2) (8S)-3',8-Cyclo-7,8-dihydroguanosine 5'-triphosphate <=> Precursor Z. (8S)-3',8-Cyclo-7,8-dihydroguanosine 5'-triphosphate + H2O <=> Precursor Z + Diphosphate (R11372, EC 4.6.1.17). Catalysed by cyclic pyranopterin monophosphate synthase: moaC (D3880_05640).
3) Precursor Z <=> Molybdopterin. Precursor Z + 2 Thiocarboxy-[sulfur-carrier protein] <=> Molybdopterin + 2 Sulfur-carrier protein (R09395, EC 2.8.1.12). Catalysed by molybdopterin synthase catalytic subunit: moaE (D3880_05650).
4) Molybdopterin <=> Adenylated molybdopterin. ATP + Molybdopterin <=> Diphosphate + Adenylated molybdopterin (R09726, EC 2.7.7.75). Catalysed by molybdopterin adenylyltransferase: moaB (D3880_14320).
5) Adenylated molybdopterin <=> Molybdoenzyme molybdenum cofactor. Adenylated molybdopterin + Molybdate <=> Molybdoenzyme molybdenum cofactor + AMP + H2O (R09735, EC 2.10.1.1). Catalysed by molybdopterin molybdotransferase: D3880_14315.

Name of this pathway: Metabolic pathways - Pseudomonas cavernae
KEGG pathway pcav01100
